Pseudomonas putida KT2440 merged with RP_model_1_4 (brsynth/rptools): seed:Pyruvate metabolism I/ anaplerotic reactions, PEP/Oxaloacetate to Phosphoenolpyruvate
Organism: Pseudomonas putida KT2440
6 reactions and 7 genes.

reaction | equation | compartment | EC | gene rule | PMID
R841CD691 | NAD(+) + (S)-malate => NADH + CO2 + pyruvate | cytoplasm | 1.1.1.38, 1.1.1.39 | Q88CU5_PSEPK | -
R269FD9C3 | H2O + pyruvate + ATP => 2 H(+) + AMP + phosphoenolpyruvate + phosphate | cytoplasm | 2.7.9.2 | Q88L53_PSEPK | -
RC978DBA | H(+) + ADP + phosphoenolpyruvate => pyruvate + ATP | cytoplasm | 2.7.1.40 | Q88EZ9_PSEPK or Q88N54_PSEPK | -
R726C5D38 | pyruvate + ATP + hydrogencarbonate => H(+) + oxaloacetate + ADP + phosphate | cytoplasm | 6.4.1.1 | Q88C36_PSEPK | -
RF07C7ED | H(+) + oxaloacetate => CO2 + pyruvate | cytoplasm | 1.1.1.38, 1.1.1.40, 4.1.1.3 | Q88C37_PSEPK | -
RE9BEE912 | CO2 + H2O + phosphoenolpyruvate => H(+) + oxaloacetate + phosphate | cytoplasm | 4.1.1.31 | CAPP_PSEPK | -